C5-Branched dibasic acid metabolism in Thioflavicoccus mobilis 8321
Subsystem of Path2Models BMID000000142201, a genome-scale metabolic model of Thioflavicoccus mobilis 8321. It holds 5 reactions and 7 genes.
The model assigns no subsystems; reactions are grouped by the KEGG pathway of their KEGG reaction, so a group may be only a fragment of its pathway. Arrows are two-way because the pipeline did not curate directions.

- H2O + citraconate(2-) ⇌ D-erythro-3-methylmalate(2-) in the intracellular. R03898 (EC 4.2.1.35), encoded by Thimo_2655 or Thimo_2656.
- NADH(2-) + CO(2) + 2-oxobutanoate ⇌ D-erythro-3-methylmalate(2-) + NAD(+) in the intracellular. (2R,3S)-3-methylmalate:NAD+ oxidoreductase (EC 1.1.1.85, 1.1.1.n5), encoded by Thimo_2654.
- H2O + citraconate(2-) ⇌ D-citramalate(2-) in the intracellular. (R)-2-Methylmalate hydro-lyase (EC 4.2.1.35), encoded by Thimo_2655 or Thimo_2656.
- H(+) + 2 pyruvate ⇌ CO(2) + 2-acetyllactate in the intracellular. pyruvate:pyruvate acetaldehydetransferase (decarboxylating) (EC 2.2.1.6, 4.1.3.18), encoded by Thimo_0382 or Thimo_0383.
- CoA + itaconate(2-) + ATP ⇌ itaconyl-CoA(5-) + ADP + phosphate in the intracellular. Itaconate:CoA ligase (ADP-forming) (EC 6.2.1.5), encoded by Thimo_0241 or Thimo_0242.

Genes: Thimo_2655, Thimo_2656, Thimo_2654, Thimo_0382, Thimo_0383, Thimo_0241, Thimo_0242